# Cardiolipin Biosynthesis CL(a-13:0/15:0/22:0/i-22:0) (SMP0678760)

Organism: Rattus norvegicus
Category: Metabolite Pathway / Metabolic
Propagated by homology from SMP0232111

## Summary
Cardiolipin (CL) is an important component of the inner mitochondrial membrane where it constitutes about 20% of the total lipid composition. It is essential for the optimal function of numerous enzymes that are involved in mitochondrial energy metabolism (Wikipedia). Cardiolipin biosynthesis occurs mainly in the mitochondria, but there also exists an alternative synthesis route for CDP-diacylglycerol that takes place in the endoplasmic reticulum. This second route may supplement this pathway. All membrane-localized enzymes are coloured dark green in the image. First, dihydroxyacetone phosphate (or glycerone phosphate) from glycolysis is used by the cytosolic enzyme glycerol-3-phosphate dehydrogenase [NAD(+)] to synthesize sn-glycerol 3-phosphate. Second, the mitochondrial outer membrane enzyme glycerol-3-phosphate acyltransferase esterifies an acyl-group to the sn-1 position of sn-glycerol 3-phosphate to form 1-acyl-sn-glycerol 3-phosphate (lysophosphatidic acid or LPA). Third, the enzyme 1-acyl-sn-glycerol-3-phosphate acyltransferase converts LPA into phosphatidic acid (PA or 1,2-diacyl-sn-glycerol 3-phosphate) by esterifying an acyl-group to the sn-2 position of the glycerol backbone. PA is then transferred to the inner mitochondrial membrane to continue cardiolipin synthesis. Fourth, magnesium-dependent phosphatidate cytidylyltransferase catalyzes the conversion of PA into CDP-diacylglycerol. Fifth, CDP-diacylglycerol--glycerol-3-phosphate 3-phosphatidyltransferase synthesizes phosphatidylglycerophosphate (PGP). Sixth, phosphatidylglycerophosphatase and protein-tyrosine phosphatase dephosphorylates PGP to form phosphatidylglycerol (PG). Last, cardiolipin synthase catalyzes the synthesis of cardiolipin by transferring a phosphatidyl group from a second CDP-diacylglycerol to PG. It requires a divalent metal cation cofactor.

## References
PMID 15057822, PMID 22673903, PMID 15489334, PMID 15632090